Diaphorobacter-nitroreducens (paromita98/RECONSTRUCTION-OF-GENOME-SCALE-METABOLIC-MODEL): pyruvate decarboxylation to acetyl CoA
Organism: Diaphorobacter nitroreducens
11 reactions and 10 genes.

1. pyruvate:NAD+ 2-oxidoreductase (CoA-acetylating), EC 1.2.4.1
   Pyruvate + NAD + CoA -> CO2 + NADH + Acetyl-CoA  (cytosol)
   Genes: NZ_CP016278_1_1287233_1285767 or NZ_CP016278_1_1292000_1289346 or NZ_CP016278_1_591230_593797 or NZ_CP016278_1_881072_882325 or NZ_CP016278_1_882418_883842
   KEGG R00209; MetaNetX MNXR102425

2. acetyl-CoA:enzyme N6-(dihydrolipoyl)lysine S-acetyltransferase, EC 2.3.1.12
   Acetyl-CoA + Dihydrolipoamide <-> CoA + S-Acetyldihydrolipoamide  (cytosol)
   Genes: NZ_CP016278_1_881072_882325
   MetaNetX MNXR102430

3. 2-(alpha-Hydroxyethyl)thiamine diphosphate:lipoamide, EC 1.2.4.1
   2-Hydroxyethyl-ThPP + Lipoamide <-> TPP + S-Acetyldihydrolipoamide  (cytosol)
   Genes: NZ_CP016278_1_1292000_1289346 or NZ_CP016278_1_591230_593797

4. pyruvate:thiamin diphosphate acetaldehydetransferase (decarboxylating), EC 1.2.4.1
   H+ + Pyruvate + TPP -> CO2 + 2-Hydroxyethyl-ThPP  (cytosol)
   Genes: NZ_CP016278_1_1603563_1605113 or NZ_CP016278_1_758630_760402
   KEGG R00014; MetaNetX MNXR102428

5. glycine synthase, EC 1.4.4.2
   NAD + Glycine + Tetrahydrofolate -> CO2 + NH3 + NADH + 5-10-Methylenetetrahydrofolate  (cytosol)
   Genes: NZ_CP016278_1_1192487_1195360 or NZ_CP016278_1_1190816_1191901 or NZ_CP016278_1_1287233_1285767 or NZ_CP016278_1_882418_883842
   KEGG R01221; MetaNetX MNXR100330

6. Dihydrolipoamide:NAD+ oxidoreductase, EC 1.8.1.4, 1.6.4.3
   NAD + Dihydrolipoamide <-> H+ + NADH + Lipoamide  (cytosol)
   Genes: NZ_CP016278_1_1287233_1285767 or NZ_CP016278_1_882418_883842
   KEGG R01698; MetaNetX MNXR100066

7. pyruvate:[dihydrolipoyllysine-residue acetyltransferase]-lipoyllysine 2-oxidoreductase (decarboxylating, acceptor-acetylating), EC 1.2.4.1
   H+ + Pyruvate + Lipoamide -> CO2 + S-Acetyldihydrolipoamide  (cytosol)
   Genes: NZ_CP016278_1_1292000_1289346 or NZ_CP016278_1_591230_593797

8. 2-oxoadipate dehydrogenase complex, EC 1.2.4.2
   H+ + NAD + CoA + 2-Oxoadipate -> CO2 + NADH + Glutaryl-CoA  (cytosol)
   Genes: NZ_CP016278_1_878150_880981 or NZ_CP016278_1_1287233_1285767 or NZ_CP016278_1_881072_882325 or NZ_CP016278_1_882418_883842
   KEGG R01933; MetaNetX MNXR94818

9. dihydrolipoylprotein:NAD+ oxidoreductase, EC 1.8.1.4, 1.6.4.3
   NAD + Dihydrolipolprotein <-> H+ + NADH + Lipoylprotein  (cytosol)
   Genes: NZ_CP016278_1_1287233_1285767 or NZ_CP016278_1_882418_883842
   KEGG R03815; MetaNetX MNXR100069

10. 2-Oxoglutarate dehydrogenase complex, EC 1.2.4.2
   NAD + 2-Oxoglutarate + CoA -> CO2 + NADH + Succinyl-CoA  (cytosol)
   Genes: NZ_CP016278_1_878150_880981 or NZ_CP016278_1_1287233_1285767 or NZ_CP016278_1_881072_882325 or NZ_CP016278_1_882418_883842
   KEGG R08549; MetaNetX MNXR95655

11. enzyme N6-(dihydrolipoyl)lysine:NAD+ oxidoreductase, EC 1.8.1.4, 1.6.4.3
   NAD + Dihydrolipoamide-E <-> H+ + NADH + Enzyme N6-(lipoyl)lysine  (cytosol)
   Genes: NZ_CP016278_1_1287233_1285767 or NZ_CP016278_1_882418_883842